One subsystem of Path2Models BMID000000141742, a genome-scale metabolic model of Escherichia coli O157:H7 (strain EC4115 / EHEC): 3 reactions and 3 genes.
The model assigns no subsystems; reactions are grouped by the KEGG pathway of their KEGG reaction, so a group may be only a fragment of its pathway. Arrows are two-way because the pipeline did not curate directions.

1. retinol:NAD+ oxidoreductase, EC 1.1.1.1, 1.1.1.105
   H(+) + NADH(2-) + retinal <=> all-trans-retinol + NAD(+)  (intracellular)
   Genes: ECH74115_0431 or ECH74115_2090
   KEGG R02124

2. retinol: NADP+ oxidoreductase, EC 1.1.1.-, 1.1.1.105, 1.1.1.300
   H(+) + retinal + NADPH <=> all-trans-retinol + NADP(+)  (intracellular)
   Genes: ECH74115_0431 or ECH74115_2090
   KEGG R08379

3. retinyl-palmitate palmitohydrolase, EC 3.1.1.-, 3.1.1.1, 3.1.1.13, 3.1.1.21, 3.1.1.3, 3.1.1.64
   H2O + all-trans-retinyl palmitate <=> H(+) + palmitate + all-trans-retinol  (intracellular)
   Genes: MetaCyc_GHOB_4700_MONOMER
   KEGG R02368

Subsystem: Retinol metabolism